Reactions with no subsystem in Bacillus anthracis str. Ames
Subsystem of Path2Models BMID000000140675, a genome-scale metabolic model of Bacillus anthracis str. Ames. It holds 24 reactions and 54 genes.

reaction | equation | compartment | EC | gene rule | PMID
MNXR56677_i: succinate:acceptor oxidoreductase | AH2 + fumarate(2-) <=> succinate(2-) + an oxidized electron acceptor | intracellular | 1.3.99.1 | BA_4753 or BA_4754 or BA_4755 | -
MNXR15065_i: R02508 | H(+) + succinate(2-) + cystathionine <=> L-cysteine zwitterion + O-succinyl-L-homoserinate(1-) | intracellular | 2.5.1.48 | BA_4480 | -
MNXR15807_i: O3-acetyl-L-serine:thiosulfate 2-amino-2-carboxyethyltransferase (reducing, L-cysteine-forming) | H(+) + thioredoxin + trioxidosulfanidosulfate(1-) + O-acetyl-L-serine zwitterion <=> thioredoxin disulfide + acetate + L-cysteine zwitterion + HSO(3)(-) | intracellular | 2.5.1.47, 2.5.1.49, 4.2.99.8 | BA_0067 or BA_1831 or BA_4601 or BA_5656 | -
MNXR1171_i: citrate oxaloacetate-lyase (forming acetate from the pro-S carboxymethyl group of citrate) | citrate <=> acetate + oxaloacetate | intracellular | 4.1.3.6 | BA_2348 or BA_4839 | -
MNXR4427_i: methanol:hydrogen-peroxide oxidoreductase | 2 H2O + formaldehyde <=> methanol + hydrogen peroxide | intracellular | 1.11.1.21, 1.11.1.6, 1.11.1.7 | BA_0843 or BA_1159 or BA_3030 or BA_3164 | -
MNXR14767_i: Cystathionine L-homocysteine-lyase (deaminating) | H2O + cystathionine <=> homocysteine zwitterion + NH4(+) + pyruvate | intracellular | 4.4.1.8 | BA_4481 or BA_4600 or BA_5138 | -
MNXR56370_i: 2-Acetolactate pyruvate-lyase (carboxylating) | pyruvate + 2-Hydroxyethyl-ThPP <=> H(+) + 2-acetyllactate + Thiamine diphosphate | intracellular | 2.2.1.6 | BA_0866 or BA_1417 or BA_1418 or BA_1850 | -
MNXR4132_i: pyruvate:NAD+ 2-oxidoreductase (CoA-acetylating) | CoA + pyruvate + NAD(+) <=> NADH(2-) + CO(2) + acetyl-CoA(4-) | intracellular | 1.2.1.-, 1.2.1.51, 1.2.4.1, 1.8.1.4, 2.3.1.12 | BA_0509 or BA_2773 or BA_2774 or BA_2775 or BA_2776 or BA_4181 or BA_4182 or BA_4183 or BA_4184 or BA_4385 | -
MNXR48676_i: Acetyl-CoA:carbon-dioxide ligase (ADP-forming) | acetyl-CoA(4-) + Carboxybiotin-carboxyl-carrier protein <=> malonyl-CoA(5-) + Holo-[carboxylase] | intracellular | 6.4.1.2 | BA_2548 or BA_2549 or BA_4408 or BA_4409 or BA_4845 or BA_4846 | -
MNXR48675_i: biotin-carboxyl-carrier-protein:carbon-dioxide ligase (ADP-forming) | ATP + bicarbonate + Holo-[carboxylase] <=> Carboxybiotin-carboxyl-carrier protein + ADP + phosphate | intracellular | 6.3.4.14 | BA_2548 or BA_4408 or BA_2549 or BA_4409 or BA_4845 or BA_4846 | -
MNXR48459_i: 3-methyl-2-oxobutanoate:[dihydrolipoyllysine-residue (2-methylpropanoyl)transferase] lipoyllysine 2-oxidoreductase (decarboxylating, acceptor-2-methylpropanoylating) | H(+) + 3-methyl-2-oxobutanoate + Enzyme N6-(lipoyl)lysine <=> CO(2) + [Dihydrolipoyllysine-residue (2-methylpropanoyl)transferase] S-(2-methylpropanoyl)dihydrolipoyllysine | intracellular | 1.2.4.4 | BA_4383 or BA_4384 | -
MNXR48658_i: (S)-3-Methyl-2-oxopentanoate:[dihydrolipoyllysine-residue (2-methylpropanoyl)transferase] lipoyllysine 2-oxidoreductase (decarboxylating, acceptor-2-methylpropanoylating) | H(+) + (S)-3-methyl-2-oxovalerate + Enzyme N6-(lipoyl)lysine <=> CO(2) + [Dihydrolipoyllysine-residue (2-methylpropanoyl)transferase] S-(2-methylbutanoyl)dihydrolipoyllysine | intracellular | 1.2.4.4 | BA_4383 or BA_4384 | -
MNXR48460_i: 4-methyl-2-oxopentanoate:[dihydrolipoyllysine-residue (2-methylpropanoyl)transferase] lipoyllysine 2-oxidoreductase (decarboxylating, acceptor-2-methylpropanoylating) | H(+) + 4-methyl-2-oxopentanoate + Enzyme N6-(lipoyl)lysine <=> CO(2) + [Dihydrolipoyllysine-residue (2-methylpropanoyl)transferase] S-(3-methylbutanoyl)dihydrolipoyllysine | intracellular | 1.2.4.4 | BA_4383 or BA_4384 | -
MNXR595_i: 2-Oxoglutarate dehydrogenase complex | CoA + 2-oxoglutarate + NAD(+) <=> NADH(2-) + CO(2) + succinyl-CoA(5-) | intracellular | 1.2.1.52, 1.2.4.2, 1.8.1.4, 2.3.1.61 | BA_1269 or BA_1270 or BA_2773 or BA_3909 or BA_3910 or BA_4181 or BA_4385 | -
MNXR48458_i: 2-oxoglutarate:[dihydrolipoyllysine-residue succinyltransferase]-lipoyllysine 2-oxidoreductase (decarboxylating, acceptor-succinylating) | 2 H(+) + 2-oxoglutarate + Enzyme N6-(lipoyl)lysine <=> CO(2) + [Dihydrolipoyllysine-residue succinyltransferase] S-succinyldihydrolipoyllysine | intracellular | 1.2.4.2 | BA_1269 or BA_1270 or BA_2773 or BA_3909 or BA_3910 or BA_4181 or BA_4385 | -
MNXR55423_i: R09094 | H(+) + formate <=> CO(2) + H2 | intracellular | - | BA_0589 or BA_3631 | -
MNXR5662_i: RXN-13158.c | NAD(+) + (2R,3S)-3-isopropylmalate(2-) <=> NADH(2-) + CO(2) + 4-methyl-2-oxopentanoate | intracellular | 1.1.1.85 | BA_1421 | -
MNXR15207_i: 2-Propyn-1-al:NAD+ oxidoreductase | H2O + prop-2-ynal + NAD(+) <=> 2 H(+) + NADH(2-) + propynoate | intracellular | 1.2.1.3 | BA_1296 or BA_2831 or BA_3609 | -
MNXR2968_i: L-Histidinol:NAD+ oxidoreductase | 3 H(+) + 2 NADH(2-) + L-histidine zwitterion <=> L-histidinol(1+) + H2O + 2 NAD(+) | intracellular | 1.1.1.23 | BA_1426 | -
MNXR30608_i: citrate hydroxymutase | isocitrate(3-) <=> citrate | intracellular | 4.2.1.3 | BA_3677 | -
MNXR6217_i: 3-isopropylmalate dehydratase | (2S)-2-isopropylmalate(2-) <=> (2R,3S)-3-isopropylmalate(2-) | intracellular | 4.2.1.33 | BA_1422 or BA_1423 | -
BIOMASS_REACTION | glycine + L-tyrosine zwitterion + L-aspartate(1-) + L-lysinium(1+) + L-threonine zwitterion + L-isoleucine zwitterion + L-leucine zwitterion + L-valine zwitterion + L-argininium(1+) + L-asparagine zwitterion + glutamate(1-) + L-glutamine zwitterion + L-proline + L-histidine zwitterion + L-alanine zwitterion + L-serine + L-cysteine zwitterion + L-methionine zwitterion + L-phenylalanine + L-tryptophan zwitterion + AMP + GMP(3-) + CMP + UMP(2-) + dAMP + dGMP(2-) + dCMP(2-) + dTMP + glycogen + ATP => ADP + phosphate + biomass | biomass | - | - | -
MNXR17319_i: R07465 | 2-iminoacetate + C15815 + L-tyrosine zwitterion <=> 4-methyl-5-(2-phosphonatooxyethyl)thiazole(2-) | intracellular | - | BA_0732 | -
MNXR17318_i: R07464 | 4-methyl-5-(2-phosphonatooxyethyl)thiazole(2-) <=> C15815 + 1-deoxy-D-xylulose 5-phosphate(2-) + L-tyrosine zwitterion | intracellular | - | BA_0732 | -